One subsystem of Xanthomonas_axonopodis_pv__manihotis_str__CIO151_SEED_model (davidoctaviobotero/Xpm_metabolic_model), a genome-scale metabolic model of Xanthomonas axonopodis: 30 reactions and 42 genes.
The model file names no subsystems; reactions are grouped by the subsystem or pathway that their identifiers have in BiGG, VMH, KEGG or MetaCyc, so a group may be only a fragment of its pathway.

1. ATP:L-aspartate 4-phosphotransferase, EC 2.7.2.4
   ATP + L-Aspartate <=> ADP + 4-Phospho-L-aspartate  (cytosol_0)
   Genes: (fig|1185660.4.peg.3122 or fig|1185660.4.peg.1860) or fig|1185660.4.peg.2004

2. L-Aspartate-4-semialdehyde:NADP+ oxidoreductase (phosphorylating), EC 1.2.1.11
   NADPH + H+ + 4-Phospho-L-aspartate => NADP + Phosphate + L-Aspartate4-semialdehyde  (cytosol_0)
   Genes: fig|1185660.4.peg.2630 or fig|1185660.4.peg.2630

3. L-Homoserine:NAD+ oxidoreductase, EC 1.1.1.3
   NAD + L-Homoserine <=> NADH + H+ + L-Aspartate4-semialdehyde  (cytosol_0)
   Genes: (fig|1185660.4.peg.2759 or fig|1185660.4.peg.1860) or (fig|1185660.4.peg.2759 or fig|1185660.4.peg.1860)

4. L-Homoserine:NADP+ oxidoreductase, EC 1.1.1.3
   NADP + L-Homoserine <=> NADPH + H+ + L-Aspartate4-semialdehyde  (cytosol_0)
   Genes: (fig|1185660.4.peg.1860 or fig|1185660.4.peg.2759) or (fig|1185660.4.peg.2759 or fig|1185660.4.peg.1860)

5. ATP:(R)-glycerate 3-phosphotransferase, EC 2.7.1.31
   ATP + Glycerate <=> ADP + H+ + 3-Phosphoglycerate  (cytosol_0)
   Genes: fig|1185660.4.peg.1376

6. 3-Phospho-D-glycerate:NAD+ 2-oxidoreductase, EC 1.1.1.95
   NAD + 3-Phosphoglycerate <=> NADH + H+ + 3-Phosphonooxypyruvate  (cytosol_0)
   Genes: fig|1185660.4.peg.1889 or fig|1185660.4.peg.17

7. 3-Phosphoserine:2-oxoglutarate aminotransferase, EC 2.6.1.52
   2-Oxoglutarate + phosphoserine <=> L-Glutamate + 3-Phosphonooxypyruvate  (cytosol_0)
   Genes: fig|1185660.4.peg.1509

8. D-Glycerate:NADP+ 2-oxidoreductase, EC 1.1.1.79, 1.1.1.81
   NADP + Glycerate <=> NADPH + H+ + Hydroxypyruvate  (cytosol_0)
   Genes: fig|1185660.4.peg.2631 or fig|1185660.4.peg.2631

9. L-Serine:pyruvate aminotransferase, EC 2.6.1.51
   Pyruvate + L-Serine <=> L-Alanine + Hydroxypyruvate  (cytosol_0)
   Genes: fig|1185660.4.peg.295 and fig|1185660.4.peg.295

10. D Glycerate NAD 2 oxidoreductase, EC 1.1.1.26, 1.1.1.29, 1.1.1.81
   NAD + Glycerate <=> NADH + H+ + Hydroxypyruvate  (cytosol_0)
   Genes: fig|1185660.4.peg.2631 or fig|1185660.4.peg.2631 or fig|1185660.4.peg.2631

11. ATP:L-homoserine O-phosphotransferase, EC 2.7.1.39
   ATP + L-Homoserine <=> ADP + H+ + O-Phospho-L-homoserine  (cytosol_0)
   Genes: fig|1185660.4.peg.1861

12. O phospho L homoserine phosphate lyase adding waterL threonine forming, EC 4.2.3.1, 4.2.99.2
   H2O + O-Phospho-L-homoserine => Phosphate + L-Threonine  (cytosol_0)
   Genes: fig|1185660.4.peg.1865

13. L threonine ammonia lyase 2 oxobutanoate forming, EC 4.3.1.19
   L-Threonine => NH3 + 2-Oxobutyrate  (cytosol_0)
   Genes: fig|1185660.4.peg.1107 or fig|1185660.4.peg.3283

14. L-Threonine:NAD+ oxidoreductase, EC 1.1.1.103
   NAD + L-Threonine <=> NADH + H+ + L-2-Amino-acetoacetate  (cytosol_0)
   Genes: fig|1185660.4.peg.1051 or fig|1185660.4.peg.1051

15. Acetyl CoA glycine C acetyltransferase, EC 2.3.1.29
   Acetyl-CoA + Glycine <=> CoA + L-2-Amino-acetoacetate  (cytosol_0)
   Genes: fig|1185660.4.peg.1045

16. L threonine acetaldehyde lyase glycine forming, EC 4.1.2.5
   L-Threonine <=> Glycine + Acetaldehyde  (cytosol_0)
   Genes: fig|1185660.4.peg.450

17. 5,10-Methylenetetrahydrofolate:glycine hydroxymethyltransferase, EC 2.1.2.1
   H2O + Glycine + 5-10-Methylenetetrahydrofolate <=> L-Serine + Tetrahydrofolate  (cytosol_0)
   Genes: fig|1185660.4.peg.772

18. L-serine ammonia-lyase, EC 4.2.1.13, 4.3.1.17, 4.3.1.19
   L-Serine => NH3 + Pyruvate  (cytosol_0)
   Genes: fig|1185660.4.peg.2756 and fig|1185660.4.peg.2756

19. L serine hydro lyase adding hydrogen sulfide L cysteine forming, EC 4.2.1.22
   L-Serine + H+ + H2S <=> H2O + L-Cysteine  (cytosol_0)
   Genes: fig|1185660.4.peg.4405 or fig|1185660.4.peg.3491

20. L serine hydro lyase adding 1 C indol 3 ylglycerol 3 phosphate L tryptophan and glyceraldehyde 3 phosphate forming, EC 4.2.1.20
   L-Serine + Indoleglycerol phosphate => H2O + L-Tryptophan + Glyceraldehyde3-phosphate  (cytosol_0)
   Genes: (fig|1185660.4.peg.2625 and fig|1185660.4.peg.2623) or fig|1185660.4.peg.4208

21. S aminomethyldihydrolipoylprotein 6S tetrahydrofolate aminomethyltransferase ammonia forming, EC 2.1.2.10
   Tetrahydrofolate + S-Aminomethyldihydrolipoylprotein => NH3 + 5-10-Methylenetetrahydrofolate + Dihydrolipolprotein  (cytosol_0)
   Genes: (fig|1185660.4.peg.2787 and fig|1185660.4.peg.2786) or fig|1185660.4.peg.3174

22. dihydrolipoylprotein:NAD+ oxidoreductase, EC 1.8.1.4
   NAD + Dihydrolipolprotein <=> NADH + H+ + Lipoylprotein  (cytosol_0)
   Genes: (fig|1185660.4.peg.3027 and fig|1185660.4.peg.2786) or (fig|1185660.4.peg.2786 and unknown genes

23. glycine lipoylprotein oxidoreductase decarboxylating and acceptor aminomethylating, EC 1.4.4.2
   Glycine + H+ + Lipoylprotein => CO2 + S-Aminomethyldihydrolipoylprotein  (cytosol_0)
   Genes: fig|1185660.4.peg.3027

24. L-Arginine:glycine amidinotransferase, EC 2.1.4.1
   Glycine + L-Arginine <=> Ornithine + Glycocyamine  (cytosol_0)
   Genes: fig|1185660.4.peg.933

25. O phospho L serine phosphohydrolase, EC 3.1.3.3
   H2O + phosphoserine => Phosphate + L-Serine  (cytosol_0)
   Genes: fig|1185660.4.peg.2954 or (fig|1185660.4.peg.455 or fig|1185660.4.peg.1624)

26. rxn12191, EC 1.1.1.-, 1.1.1.1
   NADP + Choline <=> NADPH + H+ + Betaine aldehyde  (cytosol_0)
   Genes: fig|1185660.4.peg.180 or fig|1185660.4.peg.29 or fig|1185660.4.peg.2389 or fig|1185660.4.peg.3115 or fig|1185660.4.peg.3035

27. p-cumic alcohol:NAD+ oxidoreductase, EC 1.2.1.8
   H2O + NAD + Betaine aldehyde => NADH + 2 H+ + BET  (cytosol_0)
   Genes: fig|1185660.4.peg.752

28. p-Cumic alcohol:NADP+ oxidoreductase, EC 1.2.1.8
   H2O + NADP + Betaine aldehyde => NADPH + 2 H+ + BET  (cytosol_0)
   Genes: fig|1185660.4.peg.752

29. choline dehydrogenase, EC 1.1.1.1
   NAD + Choline <=> NADH + H+ + Betaine aldehyde  (cytosol_0)
   Genes: fig|1185660.4.peg.751 or (fig|1185660.4.peg.29 or fig|1185660.4.peg.180 or fig|1185660.4.peg.3035 or fig|1185660.4.peg.3115 or fig|1185660.4.peg.2389)

30. L cystathionine cysteine lyase deaminating 2 oxobutanoate forming, EC 4.4.1.1
   H2O + Cystathionine => NH3 + L-Cysteine + 2-Oxobutyrate  (cytosol_0)
   Genes: fig|1185660.4.peg.3490 or fig|1185660.4.peg.4403

Genes: fig|1185660.4.peg.752, fig|1185660.4.peg.2756, fig|1185660.4.peg.3027, fig|1185660.4.peg.2786, fig|1185660.4.peg.3122, fig|1185660.4.peg.1860, fig|1185660.4.peg.2004, fig|1185660.4.peg.1376, fig|1185660.4.peg.772, fig|1185660.4.peg.2759, fig|1185660.4.peg.2630, fig|1185660.4.peg.1107, fig|1185660.4.peg.3283, fig|1185660.4.peg.2631, fig|1185660.4.peg.295, fig|1185660.4.peg.1861, fig|1185660.4.peg.933, fig|1185660.4.peg.2954, fig|1185660.4.peg.455, fig|1185660.4.peg.1624, fig|1185660.4.peg.180, fig|1185660.4.peg.29, fig|1185660.4.peg.2389, fig|1185660.4.peg.3115, fig|1185660.4.peg.3035, fig|1185660.4.peg.1865, fig|1185660.4.peg.4405, fig|1185660.4.peg.3491, fig|1185660.4.peg.1889, fig|1185660.4.peg.17, fig|1185660.4.peg.2787, fig|1185660.4.peg.3174, fig|1185660.4.peg.1051, fig|1185660.4.peg.3490, fig|1185660.4.peg.4403, fig|1185660.4.peg.450, fig|1185660.4.peg.751, fig|1185660.4.peg.2625, fig|1185660.4.peg.2623, fig|1185660.4.peg.4208, fig|1185660.4.peg.1045, fig|1185660.4.peg.1509

Subsystem: Glycine, serine and threonine metabolism